reannotated_base_v3 (JBEI/OMG): Aminobenzoate degradation
Organism: an organism or community that the file does not name
6 reactions.
The model file names no subsystems; reactions are grouped by the subsystem or pathway that their identifiers have in BiGG, VMH, KEGG or MetaCyc, so a group may be only a fragment of its pathway.

reaction | equation | compartment | EC | gene rule | PMID
rxn03720 | H2O + 4-Sulfolactone ⇌ H+ + Maleylacetate + Sulfite | cytosol | 3.1.1.-, 3.1.1.92 | - | -
benzoylformate carboxy-lyase (benzaldehyde-forming) | Benzoylformate ⇌ CO2 + Benzaldehyde | cytosol | 4.1.1.7 | - | -
phenol,NADPH:oxogen oxidoreductase (2-hydroxylating) | NADPH + O2 + H+ + Phenol ⇌ H2O + NADP + Catechol | cytosol | 1.14.13.7 | - | -
Anthranilate,NADH:oxygen oxidoreductase (1,2-hydroxylating, deaminating, decarboxylating) | NADH + O2 + H+ + Anthranilate ⇌ NAD + CO2 + NH3 + Catechol | cytosol | 1.14.12.1 | - | -
rxn07544 | o-Hydroxylaminobenzoate ⇌ 3-Hydroxyanthranilate | cytosol | 5.4.99.- | - | -
4-nitrophenol,NADH:oxygen oxidoreductase (2-hydroxylating) | NADH + O2 + H+ + PNP ⇌ H2O + NAD + 4-Nitrocatechol | cytosol | 1.14.13.29 | - | -